A KEGG organism pathway
Organism: Arthrobacter sp. Hiyo4 (Prokaryotes > Bacteria > Actinomycetota > Arthrobacter)
Projected from a reference pathway through KEGG orthologs, so not all of it need apply to this organism.

[Reaction sequence 1 (genes listed for only part of it)]
1. Palmitoyl-CoA => trans-Hexadec-2-enoyl-CoA. Palmitoyl-CoA + FAD <=> trans-Hexadec-2-enoyl-CoA + FADH2 (R01279, EC 1.3.8.7). Catalysed by acyl-CoA dehydrogenase: AHiyo4_01840.
2. trans-Hexadec-2-enoyl-CoA <=> (S)-3-Hydroxyhexadecanoyl-CoA. (S)-3-Hydroxyhexadecanoyl-CoA <=> trans-Hexadec-2-enoyl-CoA + H2O (R04738, EC 4.2.1.17). Catalysed by enoyl-CoA hydratase: AHiyo4_05310.
3. (S)-3-Hydroxyhexadecanoyl-CoA <=> 3-Oxopalmitoyl-CoA. Reaction R04737. No gene is listed for this step.
4. 3-Oxopalmitoyl-CoA <=> Tetradecanoyl-CoA + Acetyl-CoA. Tetradecanoyl-CoA + Acetyl-CoA <=> CoA + 3-Oxopalmitoyl-CoA (R03991, EC 2.3.1.16). Catalysed by acetyl-CoA acyltransferase: AHiyo4_20300.
5. Tetradecanoyl-CoA => trans-Tetradec-2-enoyl-CoA. Tetradecanoyl-CoA + FAD <=> trans-Tetradec-2-enoyl-CoA + FADH2 (R03990, EC 1.3.8.7). Catalysed by acyl-CoA dehydrogenase: AHiyo4_01840.
6. trans-Tetradec-2-enoyl-CoA <=> (S)-3-Hydroxytetradecanoyl-CoA. (S)-3-Hydroxytetradecanoyl-CoA <=> trans-Tetradec-2-enoyl-CoA + H2O (R04740, EC 4.2.1.17). Catalysed by enoyl-CoA hydratase: AHiyo4_05310.
7. (S)-3-Hydroxytetradecanoyl-CoA <=> 3-Oxotetradecanoyl-CoA. Reaction R04739. No gene is listed for this step.
8. 3-Oxotetradecanoyl-CoA <=> Lauroyl-CoA + Acetyl-CoA. Lauroyl-CoA + Acetyl-CoA <=> CoA + 3-Oxotetradecanoyl-CoA (R03858, EC 2.3.1.16). Catalysed by acetyl-CoA acyltransferase: AHiyo4_20300.
9. Lauroyl-CoA => 2-trans-Dodecenoyl-CoA. Lauroyl-CoA + FAD <=> 2-trans-Dodecenoyl-CoA + FADH2 (R03857, EC 1.3.8.7). Catalysed by acyl-CoA dehydrogenase: AHiyo4_01840.
10. 2-trans-Dodecenoyl-CoA <=> (S)-3-Hydroxydodecanoyl-CoA. (S)-3-Hydroxydodecanoyl-CoA <=> 2-trans-Dodecenoyl-CoA + H2O (R04170, EC 4.2.1.17). Catalysed by enoyl-CoA hydratase: AHiyo4_05310.
11. (S)-3-Hydroxydodecanoyl-CoA <=> 3-Oxododecanoyl-CoA. Reaction R04741. No gene is listed for this step.
12. 3-Oxododecanoyl-CoA <=> Decanoyl-CoA + Acetyl-CoA. Decanoyl-CoA + Acetyl-CoA <=> CoA + 3-Oxododecanoyl-CoA (R04742, EC 2.3.1.16). Catalysed by acetyl-CoA acyltransferase: AHiyo4_20300.
13. Decanoyl-CoA => trans-Dec-2-enoyl-CoA. Decanoyl-CoA + FAD <=> trans-Dec-2-enoyl-CoA + FADH2 (R04754, EC 1.3.8.7). Catalysed by acyl-CoA dehydrogenase: AHiyo4_01840.
14. trans-Dec-2-enoyl-CoA <=> (S)-Hydroxydecanoyl-CoA. (S)-Hydroxydecanoyl-CoA <=> trans-Dec-2-enoyl-CoA + H2O (R04744, EC 4.2.1.17). Catalysed by enoyl-CoA hydratase: AHiyo4_05310.
15. (S)-Hydroxydecanoyl-CoA <=> 3-Oxodecanoyl-CoA. Reaction R04743. No gene is listed for this step.
16. 3-Oxodecanoyl-CoA <=> Octanoyl-CoA + Acetyl-CoA. Octanoyl-CoA + Acetyl-CoA <=> CoA + 3-Oxodecanoyl-CoA (R03778, EC 2.3.1.16). Catalysed by acetyl-CoA acyltransferase: AHiyo4_20300.
17. Octanoyl-CoA => trans-Oct-2-enoyl-CoA. Octanoyl-CoA + FAD <=> trans-Oct-2-enoyl-CoA + FADH2 (R03777, EC 1.3.8.7). Catalysed by acyl-CoA dehydrogenase: AHiyo4_01840.
18. trans-Oct-2-enoyl-CoA <=> (S)-3-Hydroxyoctanoyl-CoA. (S)-3-Hydroxyoctanoyl-CoA <=> trans-Oct-2-enoyl-CoA + H2O (R04746, EC 4.2.1.17). Catalysed by enoyl-CoA hydratase: AHiyo4_05310.
19. (S)-3-Hydroxyoctanoyl-CoA <=> 3-Oxooctanoyl-CoA. Reaction R04745. No gene is listed for this step.
20. 3-Oxooctanoyl-CoA <=> Hexanoyl-CoA + Acetyl-CoA. Hexanoyl-CoA + Acetyl-CoA <=> CoA + 3-Oxooctanoyl-CoA (R04747, EC 2.3.1.16). Catalysed by acetyl-CoA acyltransferase: AHiyo4_20300.
21. Hexanoyl-CoA => trans-Hex-2-enoyl-CoA. Hexanoyl-CoA + FAD <=> trans-Hex-2-enoyl-CoA + FADH2 (R04751, EC 1.3.8.7). Catalysed by acyl-CoA dehydrogenase: AHiyo4_01840.
22. trans-Hex-2-enoyl-CoA <=> (S)-Hydroxyhexanoyl-CoA. (S)-Hydroxyhexanoyl-CoA <=> trans-Hex-2-enoyl-CoA + H2O (R04749, EC 4.2.1.17). Catalysed by enoyl-CoA hydratase: AHiyo4_05310.
23. (S)-Hydroxyhexanoyl-CoA <=> 3-Oxohexanoyl-CoA. Reaction R04748. No gene is listed for this step.
24. 3-Oxohexanoyl-CoA <=> Butanoyl-CoA + Acetyl-CoA. Acetyl-CoA + Butanoyl-CoA <=> CoA + 3-Oxohexanoyl-CoA (R01177, EC 2.3.1.16, 2.3.1.9). Catalysed by acetyl-CoA C-acetyltransferase: AHiyo4_05470, AHiyo4_23360, AHiyo4_36770, AHiyo4_48100; acetyl-CoA acyltransferase: AHiyo4_20300.
25. Butanoyl-CoA => Crotonoyl-CoA. Butanoyl-CoA + FAD <=> FADH2 + Crotonoyl-CoA (R01175, EC 1.3.8.7). Catalysed by acyl-CoA dehydrogenase: AHiyo4_01840.
26. Crotonoyl-CoA <=> (S)-3-Hydroxybutanoyl-CoA. (S)-3-Hydroxybutanoyl-CoA <=> Crotonoyl-CoA + H2O (R03026, EC 4.2.1.17). Catalysed by enoyl-CoA hydratase: AHiyo4_05310.
27. (S)-3-Hydroxybutanoyl-CoA <=> Acetoacetyl-CoA. Reaction R01975. No gene is listed for this step.
28. Acetoacetyl-CoA <=> Acetyl-CoA. 2 Acetyl-CoA <=> CoA + Acetoacetyl-CoA (R00238, EC 2.3.1.16, 2.3.1.9). Catalysed by acetyl-CoA C-acetyltransferase: AHiyo4_05470, AHiyo4_23360, AHiyo4_36770, AHiyo4_48100; acetyl-CoA acyltransferase: AHiyo4_20300.

[Further reactions]
- Hexadecanoic acid <=> Palmitoyl-CoA. ATP + Hexadecanoic acid + CoA <=> AMP + Palmitoyl-CoA + Diphosphate (R01280, EC 6.2.1.3). Catalysed by long-chain-fatty-acid---CoA ligase: AHiyo4_14090, AHiyo4_18650.
- Glutaryl-CoA => Crotonoyl-CoA. Glutaryl-CoA + FAD <=> FADH2 + Crotonoyl-CoA + CO2 (R02487, EC 1.3.8.6). Catalysed by glutaryl-CoA dehydrogenase: AHiyo4_37790.
- Primary alcohol <=> Aldehyde. Primary alcohol + NAD+ <=> Aldehyde + NADH + H+ (R00623, EC 1.1.1.1). Catalysed by alcohol dehydrogenase, propanol-preferring: AHiyo4_38460.
- Oxidized rubredoxin => Reduced rubredoxin. 2 Reduced rubredoxin + NAD+ + H+ <=> 2 Oxidized rubredoxin + NADH (R02000, EC 1.18.1.3). Catalysed by 3-phenylpropionate/trans-cinnamate dioxygenase ferredoxin reductase component: AHiyo4_32890.

[Other genes on the map]
- AHiyo4_23820: acyl-coenzyme
- AHiyo4_05350: acyl-coenzyme
- AHiyo4_06720: acyl-coenzyme
- AHiyo4_16050: acyl-coenzyme
- AHiyo4_45450: acyl-coenzyme

Name of this pathway: Fatty acid degradation - Arthrobacter sp. Hiyo4
KEGG pathway arty00071
Class: Metabolism > Lipid metabolism

[Modules complete in this genome]
- beta-Oxidation, acyl-CoA synthesis (M00086)
